Propanoate metabolism in Homo sapiens
Subsystem of blankName (saracardoso/Metabolic_Models), a genome-scale metabolic model of Homo sapiens. It holds 21 reactions and 45 genes.

reaction | equation | compartment | EC | gene rule | PMID
MAR00153 | ATP + CoA + propanoate → AMP + PPi + propanoyl-CoA | cytosol | 6.2.1.17, 6.2.1.1, 3.1.2.2 | ACSS3 or ACSS2 or ACSS1 | 11013297, 11013297, 10843999, 11150295, 1924964, 2009071, 7341659 Closed in the default model.
MAR04331 | AMP + H+ + propanoyl-CoA → CoA + propinol adenylate | cytosol | 6.2.1.17, 6.2.1.1 | ACSS3 or ACSS2 or ACSS1 | 10843999, 1924964, 2009071, 2884217, 7341659 Closed in the default model.
MAR08078 | H2O + OAA + propanoyl-CoA → 2-methylcitrate + CoA + H+ | cytosol | - | - | -
MAR03800 | 2-oxobutyrate + CoA + NAD+ → CO2 + NADH + propanoyl-CoA | mitochondria | 1.2.7.2 | BCKDHB and DLD and DBT and BCKDHA | 2649080, 283398, 3718468, 9381974
MAR03212 | FAD + propanoyl-CoA → acrylyl-CoA + FADH2 | mitochondria | 1.3.99.3 | ACAD10 or ACADM or ACADS or ACAD8 or ACAD9 or ACADSB or ACAD11 | - Closed in the default model.
MAR03797 | AMP + PPi + propanoyl-CoA → ATP + CoA + propanoate | mitochondria | 6.2.1.17 | ACSS3 or ACSS2 or ACSS1 | 10843999, 11150295, 1924964, 2009071, 7341659 Closed in the default model.
MAR04460 | ATP + H+ + propanoate → PPi + propinol adenylate | mitochondria | 6.2.1.1, 6.2.1.17 | ACSS3 or ACSS2 or ACSS1 | 10843999, 1924964, 2009071, 2884217, 7341659 Closed in the default model.
MAR11486: Formation of 2-Methyl-3-Oxo-Valeryl Coa | 2 propanoyl-CoA ⇌ CoA + 2-Methyl-3-Oxo-Valeryl Coenzyme A | mitochondria | 2.3.1.9 | ACAT1 | -
MAR11487: Formation of 2-Methyl-3-Oxo-Valerate | H2O + 2-Methyl-3-Oxo-Valeryl Coenzyme A → CoA + H+ + 2-Methyl-3-Oxo-Valerate | mitochondria | - | - | -
MAR04105 | H+ + malonyl-CoA → acetyl-CoA + CO2 | cytosol | 4.1.1.9 | MLYCD | 101148, 10455107, 15003260, 4180063, 4731972, 5578610, 9869665 Closed in the default model.
MAR04106 | H+ + malonyl-CoA → acetyl-CoA + CO2 | mitochondria | 4.1.1.9 | MLYCD | 101148, 10455107, 15003260, 4180063, 4731972, 5578610, 9869665 Closed in the default model.
MAR04107 | H+ + malonyl-CoA → acetyl-CoA + CO2 | peroxisome | 4.1.1.9 | MLYCD | 101148, 10455107, 15003260, 4180063, 4731972, 5578610, 9869665 Closed in the default model.
MAR04459 | ATP + H+ + propanoate → PPi + propinol adenylate | cytosol | 6.2.1.1, 6.2.1.17 | ACSS3 or ACSS2 or ACSS1 | 10843999, 1924964, 2009071, 2884217, 7341659 Closed in the default model.
MAR04464 | acetoacetate + H+ → acetone + CO2 | mitochondria | 4.1.1.4 | - | 4076528, 4624981, 963888
MAR04741 | 3-hydroxypropionyl-CoA + H2O → CoA + H+ + hydracrylate | mitochondria | 3.1.2.4 | HIBCH | 10989434, 8188708, 8824301
MAR04497 | hydracrylate + NAD+ → 3-oxopropanoate + H+ + NADH | mitochondria | 1.1.1.59 | DHCR24 | 13672942 Closed in the default model.
MAR04282 | 3-oxopropanoate + CoA + NAD+ → acetyl-CoA + CO2 + NADH | mitochondria | 1.2.1.18, 1.2.1.27 | ALDH6A1 | 10989432, 1527093, 2768248, 4285894 Closed in the default model.
MAR09803 | 2 H+ + malonyl-CoA + NADPH → H2O + NADP+ + 3-oxopropionyl-CoA | mitochondria | - | - | - Closed in the default model.
MAR09804 | 3-hydroxypropionyl-CoA + NADP+ → H+ + NADPH + 3-oxopropionyl-CoA | mitochondria | 1.1.1.- | HSD17B14 or HSD3B7 or DHRS2 or HTATIP2 or RDH10 or MDH1B or RDH12 or CBR4 or CTBP1 or RDH13 or BDH2 or HSD11B1L or SDR9C7 or SDR16C5 or HSD11B2 or SDR42E2 or SDR42E1 or WWOX or AKR1C1 or ADH5 or AKR1B10 or HSD17B11 or AKR1C4 or HSD17B8 or AKR1B15 or RDH14 | - Closed in the default model.
MAR11394: Acetate Coenzyme A Ligase (ADP-Forming) | ATP + CoA + propanoate → ADP + Pi + propanoyl-CoA | cytosol | 6.2.1.13 | ACSS2 | 10843999 Closed in the default model.
MAR11489: Formation of 2-Methyl-3-Hydroxy-Valerate | H+ + NADH + 2-Methyl-3-Oxo-Valerate ⇌ NAD+ + 2-Methyl-3-Hydroxy-Valerate | cytosol | - | - | -